Cardiolipin Biosynthesis CL(10:0/a-15:0/20:0/i-20:0) (SMP0179690)

Organism: Homo sapiens
Category: Metabolic

Summary
Cardiolipin (CL) is an important component of the inner mitochondrial membrane where it constitutes about 20% of the total lipid composition. It is essential for the optimal function of numerous enzymes that are involved in mitochondrial energy metabolism (Wikipedia). Cardiolipin biosynthesis occurs mainly in the mitochondria, but there also exists an alternative synthesis route for CDP-diacylglycerol that takes place in the endoplasmic reticulum. This second route may supplement this pathway. All membrane-localized enzymes are coloured dark green in the image. First, dihydroxyacetone phosphate (or glycerone phosphate) from glycolysis is used by the cytosolic enzyme glycerol-3-phosphate dehydrogenase [NAD(+)] to synthesize sn-glycerol 3-phosphate. Second, the mitochondrial outer membrane enzyme glycerol-3-phosphate acyltransferase esterifies an acyl-group to the sn-1 position of sn-glycerol 3-phosphate to form 1-acyl-sn-glycerol 3-phosphate (lysophosphatidic acid or LPA). Third, the enzyme 1-acyl-sn-glycerol-3-phosphate acyltransferase converts LPA into phosphatidic acid (PA or 1,2-diacyl-sn-glycerol 3-phosphate) by esterifying an acyl-group to the sn-2 position of the glycerol backbone. PA is then transferred to the inner mitochondrial membrane to continue cardiolipin synthesis. Fourth, magnesium-dependent phosphatidate cytidylyltransferase catalyzes the conversion of PA into CDP-diacylglycerol. Fifth, CDP-diacylglycerol--glycerol-3-phosphate 3-phosphatidyltransferase synthesizes phosphatidylglycerophosphate (PGP). Sixth, phosphatidylglycerophosphatase and protein-tyrosine phosphatase dephosphorylates PGP to form phosphatidylglycerol (PG). Last, cardiolipin synthase catalyzes the synthesis of cardiolipin by transferring a phosphatidyl group from a second CDP-diacylglycerol to PG. It requires a divalent metal cation cofactor.

References
PMID 16678169, PMID 21173190, PMID 22409430, PMID 16460752, PMID 24549054, PMID 7772607, PMID 14702039, PMID 17974005